Glyoxylate and dicarboxylate metabolism in Yarrowia lipolytica
Subsystem of Genome-scale model of Yarrowia lipolytica W29 (Wheeldon-Lab/iyali26_gem), a genome-scale metabolic model of Yarrowia lipolytica. It holds 14 reactions and 18 genes.

1. catalase, EC 1.11.1.6
   2 hydrogen peroxide → 2 H2O + oxygen  (cytoplasm)
   Genes: YALI1_E40671g [YALI1E40671g] or YALI1_E41251g [YALI1E41251g] or YALI1_F38629g [YALI1F38629g]
   Rhea 20309, 20310; KEGG R00009; MetaNetX MNXR96455

2. catalase, EC 1.11.1.6
   2 hydrogen peroxide → oxygen + 2 H2O  (peroxisome)
   Genes: YALI1_E40671g [YALI1E40671g] or YALI1_E41251g [YALI1E41251g] or YALI1_F38629g [YALI1F38629g]
   Rhea 20309, 20310; KEGG R00009; MetaNetX MNXR96455

3. cis-aconitate(3-) to isocitrate, EC 4.2.1.3, 4.2.1.-
   H2O + cis-aconitate ⇌ isocitrate  (mitochondria)
   Genes: YALI1_D11984g [YALI1D11984g] or YALI1_E17935g [YALI1E17935g]

4. glycine cleavage system, EC 1.4.4.2, 1.8.1.4, 2.1.2.10
   NAD + THF + L-glycine → H+_p+1 + NADH + CO2 + 5,10-methylenetetrahydrofolate + ammonium  (mitochondria)
   Genes: YALI1_E00574g [YALI1E00574g] and YALI1_F04082g [YALI1F04082g] and YALI1_D26360g [YALI1D26360g] and YALI1_A09694g [YALI1A09694g]
   MetaNetX MNXR157852

5. malate dehydrogenase, EC 1.1.1.37
   NAD + (S)-malate ⇌ H+_p+1 + NADH + oxaloacetate  (mitochondria)
   Genes: YALI1_D20676g [YALI1D20676g] or YALI1_E17214g [YALI1E17214g]
   Rhea 21432, 21433; KEGG R00342; MetaNetX MNXR101439

6. citrate synthase, EC 2.3.3.1
   H2O + acetyl-CoA + oxaloacetate → H+_p+1 + CoA + citrate  (mitochondria)
   Genes: YALI1_E01019g [YALI1E01019g] or YALI1_E03300g [YALI1E03300g]
   MetaNetX MNXR179313

7. isocitrate lyase, EC 4.1.3.1, 4.1.3.30
   isocitrate → glyoxylate + succinate  (cytoplasm)
   Genes: YALI1_C24124g [YALI1C24124g] or YALI1_F39620g [YALI1F39620g]
   KEGG R00479; MetaNetX MNXR191123

8. malate synthase, EC 2.3.3.9
   H2O + acetyl-CoA + glyoxylate → H+_p+1 + CoA + (S)-malate  (cytoplasm)
   Genes: YALI1_D24249g [YALI1D24249g] or YALI1_E18927g [YALI1E18927g]
   Rhea 18181, 18182; KEGG R00472; MetaNetX MNXR188337

9. malate dehydrogenase, cytoplasmic, EC 1.1.1.37
   NAD + (S)-malate ⇌ H+_p+1 + NADH + oxaloacetate  (cytoplasm)
   Genes: YALI1_E17214g [YALI1E17214g]
   Rhea 21432, 21433; KEGG R00342; MetaNetX MNXR101439

10. Glycolate:oxygen 2-oxidoreductase
   oxygen + Glycolate + H+_p+1 → glyoxylate + hydrogen peroxide  (cytoplasm)
   Genes: YALI1_D15848g [YALI1D15848g]
   Rhea 25311, 25312; KEGG R00475; MetaNetX MNXR100338

11. Glycolate:oxygen 2-oxidoreductase
   oxygen + Glycolate → glyoxylate + Hydrogen peroxide  (peroxisome)
   Genes: YALI1_D15848g [YALI1D15848g]
   MetaNetX MNXR180399

12. malate synthase, EC 2.3.3.9
   acetyl-CoA + H2O + glyoxylate → H+_p+1 + CoA + (S)-malate  (peroxisome)
   Genes: YALI1_D24249g [YALI1D24249g] or YALI1_E18927g [YALI1E18927g]
   Rhea 18181, 18182; KEGG R00472; MetaNetX MNXR188337

13. malate dehydrogenase, peroxisomal, EC 1.1.1.37
   NAD + (S)-malate ⇌ H+_p+1 + NADH + oxaloacetate  (peroxisome)
   Genes: YALI1_D20676g [YALI1D20676g] or YALI1_E17214g [YALI1E17214g]
   Rhea 21432, 21433; KEGG R00342; MetaNetX MNXR101439

14. citrate synthase, peroxisomal, EC 2.3.3.1
   acetyl-CoA + oxaloacetate + H2O → H+_p+1 + CoA + citrate  (peroxisome)
   Genes: YALI1_E01019g [YALI1E01019g] or YALI1_E03300g [YALI1E03300g]

Genes: YALI1_E40671g, YALI1_E41251g, YALI1_F38629g, YALI1_D11984g, YALI1_E17935g, YALI1_E01019g, YALI1_E03300g, YALI1_E00574g, YALI1_F04082g, YALI1_D26360g, YALI1_A09694g, YALI1_C24124g, YALI1_F39620g, YALI1_D20676g, YALI1_E17214g, YALI1_D24249g, YALI1_E18927g, YALI1_D15848g